A KEGG organism pathway
Organism: Methanothermobacter sp. MT-2 (Prokaryotes > Archaea > Methanobacteriota > Methanothermobacter)
Projected from a reference pathway through KEGG orthologs, so not all of it need apply to this organism.

## Reactions
  Acetyl-CoA => Acetoacetyl-CoA. 2 Acetyl-CoA <=> CoA + Acetoacetyl-CoA (R00238, EC 2.3.1.9). Catalysed by acetyl-CoA C-acetyltransferase: METMT2_0860.
  2-Phosphoglycolate => Glycolate. 2-Phosphoglycolate + H2O <=> Glycolate + Orthophosphate (R01334, EC 3.1.3.18). Catalysed by phosphoglycolate phosphatase: METMT2_1086.
  Glycine => L-Serine. 5,10-Methylenetetrahydrofolate + Glycine + H2O <=> Tetrahydrofolate + L-Serine (R00945, EC 2.1.2.1). Catalysed by glycine hydroxymethyltransferase: METMT2_0032.
  Glycine => Ammonia. Glycine + Tetrahydrofolate + NAD+ <=> 5,10-Methylenetetrahydrofolate + Ammonia + CO2 + NADH + H+ (R01221, EC 1.4.1.27). Catalysed by dihydrolipoyl dehydrogenase: METMT2_1484.
  (S)-Malate <=> Oxaloacetate. (S)-Malate + NAD+ <=> Oxaloacetate + NADH + H+ (R00342, EC 1.1.1.37). Catalysed by malate dehydrogenase: METMT2_0653.
  L-Glutamate => L-Glutamine. ATP + L-Glutamate + Ammonia <=> ADP + Orthophosphate + L-Glutamine (R00253, EC 6.3.1.2). Catalysed by glutamine synthetase: METMT2_1585.
  Acetate => Acetyl-CoA. ATP + Acetate + CoA <=> AMP + Diphosphate + Acetyl-CoA (R00235, EC 6.2.1.1). Catalysed by acetyl-CoA synthetase: METMT2_0128, METMT2_0340, METMT2_0662.

## Compounds on the reference map, across all species
Oxygen; CO2; Ammonia; Pyruvate; Acetyl-CoA; L-Glutamate; 2-Oxoglutarate; Hydrogen peroxide; Acetate; Oxaloacetate; Glycine; Succinate; Glyoxylate; Formate; L-Glutamine; L-Serine; Succinyl-CoA; Propanoyl-CoA; Glycerone phosphate; Butanoyl-CoA; (S)-Malate; Citrate; Glycolate; Hydroxypyruvate; 3-Phospho-D-glycerate; Oxalate; D-Glycerate; Glycolaldehyde; Isocitrate; Oxalyl-CoA; Acetoacetyl-CoA; cis-Aconitate; meso-Tartaric acid; 2-Phospho-D-glycerate; (S)-Methylmalonyl-CoA; Formyl-CoA; Crotonoyl-CoA; Pentanoyl-CoA; (R,R)-Tartaric acid; Dihydroxyfumarate; 2-Phosphoglycolate; 4-Hydroxy-2-oxoglutarate; 2-Hydroxy-3-oxopropanoate; D-Ribulose 1,5-bisphosphate; (R)-Methylmalonyl-CoA; Ethylene glycol; Mesaconate; 3-Ethylmalate; 3-Oxalomalate; 3-Propylmalate; Formyl phosphate; 2-Hydroxy-3-oxoadipate; 2-Hydroxy-3-oxosuccinate; trans-2,3-Epoxysuccinate; (R)-3-Hydroxybutanoyl-CoA; L-threo-3-Methylaspartate; L-Malyl-CoA; L-erythro-3-Methylmalyl-CoA; 2-Methylfumaryl-CoA; N-Formylderivatives; (2S)-Ethylmalonyl-CoA; (2S)-Methylsuccinyl-CoA; (2R)-Ethylmalonyl-CoA; D-Ribulose 1-phosphate

Name of this pathway: Glyoxylate and dicarboxylate metabolism - Methanothermobacter sp. MT-2
KEGG pathway metz00630
Class: Metabolism > Carbohydrate metabolism

## Related pathways
  Glycolysis / Gluconeogenesis; Citrate cycle (TCA cycle); Pentose phosphate pathway; Fatty acid degradation; Purine metabolism; Alanine, aspartate and glutamate metabolism; Glycine, serine and threonine metabolism; Pyruvate metabolism; Carbon fixation by Calvin cycle; Vitamin B6 metabolism; Nitrogen metabolism
